One subsystem of Brevundimonas-naejangsanensis (paromita98/RECONSTRUCTION-OF-GENOME-SCALE-METABOLIC-MODEL), a genome-scale metabolic model of Brevundimonas naejangsanensis: 4 reactions and 5 genes.

- H2O + L-Methionine → NH3 + MTTL + 2-Oxobutyrate in the cytosol. L-methionine methanethiol-lyase (deaminating;2-oxobutanoate-forming) (EC 4.4.1.11), encoded by NZ_CP032707_1_117139_118419 or NZ_CP032707_1_2207076_2208209 or NZ_CP032707_1_457311_458441 or NZ_CP032707_1_954605_955834.
- H2O + Selenomethionine ⇌ NH3 + 2-Oxobutyrate + Methaneselenol in the cytosol. Selenomethionine methanethiol-lyase (deaminating) (EC 4.4.1.1, 4.2.1.15), encoded by NZ_CP032707_1_117139_118419 or NZ_CP032707_1_2207085_2208209 or NZ_CP032707_1_457311_458441 or NZ_CP032707_1_954605_955834.
- L-Methionine ⇌ MTTL + 2-Aminobut-2-enoate in the cytosol. L-methionine methanethiol-lyase (EC 4.4.1.11), encoded by NZ_CP032707_1_117139_118419 or NZ_CP032707_1_2207076_2208209 or NZ_CP032707_1_457311_458441 or NZ_CP032707_1_954605_955834.
- H2O + 2-Aminobut-2-enoate → NH3 + 2-Oxobutyrate in the cytosol. 2-Aminobut-2-enoate aminohydrolase (spontaneous) (EC 4.4.1.1, 4.2.1.15), encoded by NZ_CP032707_1_117139_118419 or NZ_CP032707_1_2207085_2208209 or NZ_CP032707_1_457311_458441 or NZ_CP032707_1_954605_955834.

Subsystem: seleno-amino acid detoxification and volatilization III